AGORA2 Cutibacterium acnes C1: Pentose and glucuronate interconversions
Organism: Cutibacterium acnes C1
17 reactions and 25 genes.

1. D-Arabinonate hydro-lyase
   D-Arabinonate ⇌ 2-Dehydro-3-deoxy-D-xylonate + H2O  (cytosol)
   Genes: WP_002519867.1

2. L-arabinose isomerase, EC 5.3.1.4
   L-arabinose ⇌ L-Ribulose  (cytosol)
   Genes: PAC1_RS00045 or PAC1_RS02275 or PAC1_RS10430

3. GDP-L-galactose phosphorylase
   phosphate + GDP-L-galactose ⇌ D-galactopyranose 1-phosphate + GDP + H+  (cytosol)
   Genes: WP_002517349.1

4. L-Galactono-1,4-lactone:oxygen 3-oxidoreductase
   L-Galactono-1,4-lactone + O2 ⇌ L-ascorbate + Hydrogen peroxide + H+  (cytosol)
   Genes: WP_002547745.1 or WP_002518713.1

5. ATP:D-galacturonate 1-phosphotransferase
   ATP + D-Galacturonate ⇌ ADP + D-Galacturonate 1-phosphate  (cytosol)
   Genes: WP_041446314.1

6. glucuronate isomerase (D-glucuronate), EC 5.3.1.12
   D-glucuronate ⇌ D-Fructuronate  (cytosol)
   Genes: PAC1_RS11775 or WP_041446326.1

7. Mannonate oxidoreductase, EC 1.1.1.57
   D-Mannonate + NAD+ ⇌ D-Fructuronate + H+ + NADH  (cytosol)
   Genes: PAC1_RS11770

8. glucuronate isomerase (D-galacturonate), EC 5.3.1.12
   D-Galacturonate ⇌ D-Tagaturonate  (cytosol)
   Genes: PAC1_RS11775 or WP_041446326.1

9. D-mannonate hydrolyase, EC 4.2.1.8
   D-Mannonate → 2-Dehydro-3-deoxy-D-gluconate + H2O  (cytosol)
   Genes: PAC1_RS11765 or WP_002515832.1

10. 2-dehydro-3-deoxygluconokinase, EC 2.7.1.178, 2.7.1.45
   2-Dehydro-3-deoxy-D-gluconate + ATP → 2-Dehydro-3-deoxy-D-gluconate 6-phosphate + ADP + H+  (cytosol)
   Genes: PAC1_RS01910

11. L-ribulose-5-phosphate 3-epimerase, EC 5.1.3.22, 5.-.-.-
   L-Ribulose 5-phosphate ⇌ L-Xylulose 5-phosphate  (cytosol)
   Genes: 1234380.3.1294_38.peg

12. L-ribulose-phosphate 4-epimerase, EC 5.1.3.4
   L-Ribulose 5-phosphate ⇌ D-xylulose 5-phosphate(2-)  (cytosol)
   Genes: PAC1_RS11755 or WP_002517932.1 or PAC1_RS04585 or WP_002515754.1

13. UDP galactose:undecaprenyl-phosphate galactose phosphotransferase
   Undecaprenyl phosphate + UDP-D-galactose(2-) ⇌ alpha-D-Galactosyl-diphosphoundecaprenol + UMP  (cytosol)
   Genes: PAC1_RS01805

14. UDP-glucose 4,6-hydro-lyase (UDP-4-dehydro-6-deoxy-D-glucose-forming)
   UDPglucose ⇌ H2O + UDP-4-dehydro-6-deoxy-D-glucose  (cytosol)
   Genes: WP_002515832.1 or PAC1_RS11765

15. UDPglucoseNAD+ oxidoreductase, EC 1.1.1.22
   H2O + 2 NAD+ + UDPglucose ⇌ 3 H+ + 2 NADH + UDP-D-glucuronate  (cytosol)
   Genes: PAC1_RS03055 or WP_002515177.1

16. UDPglucuronate 4-epimerase
   UDP-D-glucuronate ⇌ UDPgalacturonate  (cytosol)
   Genes: WP_002513611.1

17. xylose isomerase, EC 5.3.1.5
   aldehydo-D-xylose ⇌ D-xylulose  (cytosol)
   Genes: WP_002516362.1 or PAC1_RS10715

Genes: WP_002519867.1, PAC1_RS00045, PAC1_RS02275, PAC1_RS10430, PAC1_RS01910, WP_002517349.1, WP_002547745.1, WP_002518713.1, WP_041446314.1, PAC1_RS11775, WP_041446326.1, PAC1_RS11770, PAC1_RS11765, WP_002515832.1, 1234380.3.1294_38.peg, PAC1_RS11755, WP_002517932.1, PAC1_RS04585, WP_002515754.1, PAC1_RS01805, PAC1_RS03055, WP_002515177.1, WP_002513611.1, WP_002516362.1, PAC1_RS10715